Path2Models BMID000000140957: Naphthalene degradation
Organism: Saccharopolyspora erythraea (strain NRRL 23338)
11 reactions and 18 genes.
The model assigns no subsystems; reactions are grouped by the KEGG pathway of their KEGG reaction, so a group may be only a fragment of its pathway. Arrows are two-way because the pipeline did not curate directions.

1. R07881, EC 2.8.3.-
   H2O + 2-Naphthoyl-CoA <-> 2 H(+) + CoA + 2-naphthoate  (intracellular)
   Genes: SACE_RS28090 [SACE_5861]

2. salicylate,NADPH:oxygen oxidoreductase (5-hydroxylating), EC 1.14.13.-
   H2O + NADP(+) + 2,5-dihydroxybenzoate <-> H(+) + salicylate + dioxygen + NADPH  (intracellular)
   Genes: SACE_RS08225 [SACE_1671] or SACE_RS36550 [SACE_3584] or SACE_RS31560 [SACE_6561]

3. salicylate,NADH:oxygen oxidoreductase (1-hydroxylating, decarboxylating), EC 1.14.13.1
   2 H(+) + NADH(2-) + salicylate + dioxygen <-> CO(2) + catechol + H2O + NAD(+)  (intracellular)
   Genes: SACE_RS09775 [SACE_1995] or MetaCyc_GD36_206910_MONOMER

4. salicylate,NADH:oxygen oxidoreductase (1-hydroxylating,decarboxylating), EC 1.14.13.1
   H(+) + H(+) + NADH(2-) + dioxygen + 3-methylsalicylate <-> 3-methylcatechol + CO(2) + H2O + NAD(+)  (intracellular)
   Genes: SACE_RS09775 [SACE_1995]

5. salicylate,NADH:oxygen oxidoreductase (1-hydroxylating,decarboxylating), EC 1.14.13.1
   H(+) + H(+) + NADH(2-) + dioxygen + 4-Hydroxymethylsalicylate <-> 4-Hydroxymethylcatechol + CO(2) + H2O + NAD(+)  (intracellular)
   Genes: SACE_RS09775 [SACE_1995]

6. salicylate,NADH:oxygen oxidoreductase (1-hydroxylating,decarboxylating), EC 1.14.13.1
   2 H(+) + NADH(2-) + dioxygen + 4-methylsalicylate <-> CO(2) + H2O + NAD(+) + 4-methylcatechol  (intracellular)
   Genes: SACE_RS09775 [SACE_1995]

7. R06916, EC 1.14.13.-
   H2O + (1-naphthyl)methanol + NAD(+) <-> H(+) + NADH(2-) + dioxygen + 1-methylnaphthalene  (intracellular)
   Genes: SACE_RS08225 [SACE_1671] or SACE_RS36550 [SACE_3584] or SACE_RS31560 [SACE_6561]

8. 1-hydroxymethylnaphthalene:NAD+ oxidoreductase, EC 1.1.1.1
   H(+) + NADH(2-) + 1-naphthaldehyde <-> (1-naphthyl)methanol + NAD(+)  (intracellular)
   Genes: SACE_RS07540 [SACE_1535] or adhP [SACE_2374] or SACE_RS13270 [SACE_2733] or SACE_RS13295 [SACE_2738] or SACE_RS14280 [SACE_2944] or SACE_RS14285 [SACE_2945] or SACE_RS17065 [SACE_3519] or SACE_RS19825 [SACE_4085] or SACE_RS20200 [SACE_4163] or SACE_RS21905 [SACE_4519] or SACE_RS23525 [SACE_4852] or SACE_RS30735 [SACE_6396]

9. R06926, EC 1.14.13.-
   H2O + (2-naphthyl)methanol + NAD(+) <-> H(+) + NADH(2-) + dioxygen + 2-methylnaphthalene  (intracellular)
   Genes: SACE_RS08225 [SACE_1671] or SACE_RS36550 [SACE_3584] or SACE_RS31560 [SACE_6561]

10. (2-naphthyl)methanol:NAD+ oxidoreductase, EC 1.1.1.1, 1.1.1.90
   H(+) + NADH(2-) + 2-naphthaldehyde <-> (2-naphthyl)methanol + NAD(+)  (intracellular)
   Genes: SACE_RS07540 [SACE_1535] or adhP [SACE_2374] or SACE_RS13270 [SACE_2733] or SACE_RS13295 [SACE_2738] or SACE_RS14280 [SACE_2944] or SACE_RS14285 [SACE_2945] or SACE_RS17065 [SACE_3519] or SACE_RS19825 [SACE_4085] or SACE_RS20200 [SACE_4163] or SACE_RS21905 [SACE_4519] or SACE_RS23525 [SACE_4852] or SACE_RS30735 [SACE_6396]

11. R07709, EC 1.14.13.-
   H2O + NAD(+) + 2,5-dihydroxybenzoate <-> H(+) + NADH(2-) + salicylate + dioxygen  (intracellular)
   Genes: SACE_RS08225 [SACE_1671] or SACE_RS36550 [SACE_3584] or SACE_RS31560 [SACE_6561]

Genes: SACE_RS09775, MetaCyc_GD36_206910_MONOMER, SACE_RS28090, SACE_RS08225, SACE_RS36550, SACE_RS31560, SACE_RS07540, adhP, SACE_RS13270, SACE_RS13295, SACE_RS14280, SACE_RS14285, SACE_RS17065, SACE_RS19825, SACE_RS20200, SACE_RS21905, SACE_RS23525, SACE_RS30735